Carbon metabolism - Nitratidesulfovibrio vulgaris Miyazaki F
KEGG pathway dvm01200
Organism: Nitratidesulfovibrio vulgaris Miyazaki F (Prokaryotes > Bacteria > Thermodesulfobacteriota > Nitratidesulfovibrio)
Genes are placed on KEGG's reference pathway by orthology. The organism may not use every step.
Class: Pathway map

[Glycolysis (Embden-Meyerhof pathway), glucose => pyruvate (module M00001, complete in this genome)]
(1) alpha-D-Glucose => alpha-D-Glucose 6-phosphate. ATP + alpha-D-Glucose <=> ADP + alpha-D-Glucose 6-phosphate (R01786, EC 2.7.1.2). Catalysed by glucokinase: DvMF_0900.
(2) alpha-D-Glucose 6-phosphate <=> D-Fructose 6-phosphate (R13199, EC 5.3.1.9). Catalysed by glucose-6-phosphate isomerase: DvMF_2202.
(3) D-Fructose 6-phosphate => D-Fructose 1,6-bisphosphate. ATP + D-Fructose 6-phosphate <=> ADP + D-Fructose 1,6-bisphosphate (R00756, EC 2.7.1.11). Catalysed by 6-phosphofructokinase 1: DvMF_0763.
(4) D-Fructose 1,6-bisphosphate <=> Glycerone phosphate + D-Glyceraldehyde 3-phosphate (R01068, EC 4.1.2.13). Catalysed by fructose-bisphosphate aldolase, class II: DvMF_0013; fructose-bisphosphate aldolase / 2-amino-3,7-dideoxy-D-threo-hept-6-ulosonate synthase: DvMF_1751.
(5) Glycerone phosphate <=> D-Glyceraldehyde 3-phosphate. D-Glyceraldehyde 3-phosphate <=> Glycerone phosphate (R01015, EC 5.3.1.1). Catalysed by triosephosphate isomerase (TIM): DvMF_0348.
(6) D-Glyceraldehyde 3-phosphate <=> 3-Phospho-D-glyceroyl phosphate. D-Glyceraldehyde 3-phosphate + Orthophosphate + NAD+ <=> 3-Phospho-D-glyceroyl phosphate + NADH + H+ (R01061, EC 1.2.1.12). Catalysed by glyceraldehyde 3-phosphate dehydrogenase (phosphorylating): DvMF_0012, DvMF_1440.
(7) 3-Phospho-D-glyceroyl phosphate <=> 3-Phospho-D-glycerate. ATP + 3-Phospho-D-glycerate <=> ADP + 3-Phospho-D-glyceroyl phosphate (R01512, EC 2.7.2.3). Catalysed by phosphoglycerate kinase: DvMF_0975.
(8) 3-Phospho-D-glycerate <=> 2-Phospho-D-glycerate. 2-Phospho-D-glycerate <=> 3-Phospho-D-glycerate (R01518, EC 5.4.2.11, 5.4.2.12). Catalysed by 2,3-bisphosphoglycerate-dependent phosphoglycerate mutase: DvMF_1462; 2,3-bisphosphoglycerate-independent phosphoglycerate mutase: DvMF_0439; 2,3-bisphosphoglycerate-independent phosphoglycerate mutase: DvMF_1414.
(9) 2-Phospho-D-glycerate <=> Phosphoenolpyruvate. 2-Phospho-D-glycerate <=> Phosphoenolpyruvate + H2O (R00658, EC 4.2.1.11). Catalysed by enolase 1/2/3: DvMF_1810.
(10) Phosphoenolpyruvate => Pyruvate. ATP + Pyruvate <=> ADP + Phosphoenolpyruvate (R00200, EC 2.7.1.40). Catalysed by pyruvate kinase: DvMF_0965.

[Pentose phosphate pathway, non-oxidative phase, fructose-6P => ribose-5P (module M00007, complete in this genome)]
(1) D-Fructose 6-phosphate + D-Glyceraldehyde 3-phosphate <=> D-Erythrose 4-phosphate + D-Xylulose 5-phosphate (R01067, EC 2.2.1.1). Catalysed by transketolase: DvMF_0976.
(2) D-Erythrose 4-phosphate + D-Fructose 6-phosphate <=> Sedoheptulose 7-phosphate + D-Glyceraldehyde 3-phosphate. Sedoheptulose 7-phosphate + D-Glyceraldehyde 3-phosphate <=> D-Erythrose 4-phosphate + D-Fructose 6-phosphate (R08575, EC 2.2.1.2). Catalysed by transaldolase: DvMF_0364.
(3) Sedoheptulose 7-phosphate + D-Glyceraldehyde 3-phosphate <=> D-Ribose 5-phosphate + D-Xylulose 5-phosphate (R01641, EC 2.2.1.1). Catalysed by transketolase: DvMF_0976.
(4) D-Xylulose 5-phosphate <=> D-Ribulose 5-phosphate. D-Ribulose 5-phosphate <=> D-Xylulose 5-phosphate (R01529, EC 5.1.3.1). Catalysed by ribulose-phosphate 3-epimerase: DvMF_0977.
(5) D-Ribulose 5-phosphate <=> D-Ribose 5-phosphate. D-Ribose 5-phosphate <=> D-Ribulose 5-phosphate (R01056, EC 5.3.1.6). Catalysed by ribose 5-phosphate isomerase B: DvMF_0481.

[Glycine cleavage system (module M00621, complete in this genome)]
(1) Glycine + Lipoylprotein <=> [Protein]-S8-aminomethyldihydrolipoyllysine + CO2 (R03425, EC 1.4.4.2). Catalysed by glycine cleavage system P protein (glycine dehydrogenase) subunit 1: DvMF_0224; glycine cleavage system P protein (glycine dehydrogenase) subunit 2: DvMF_0223.
(2) [Protein]-S8-aminomethyldihydrolipoyllysine + Tetrahydrofolate <=> Dihydrolipoylprotein + 5,10-Methylenetetrahydrofolate + Ammonia (R04125, EC 2.1.2.10). Catalysed by glycine cleavage system T protein (aminomethyltransferase): DvMF_0341.
(3) Dihydrolipoylprotein => Lipoylprotein. Dihydrolipoylprotein + NAD+ <=> Lipoylprotein + NADH + H+ (R03815, EC 1.8.1.4). Catalysed by dihydrolipoyl dehydrogenase: DvMF_0222.
(4) From the substrate of step 2: Glycine + Tetrahydrofolate => Ammonia + 5,10-Methylenetetrahydrofolate. Glycine + Tetrahydrofolate + NAD+ <=> 5,10-Methylenetetrahydrofolate + Ammonia + CO2 + NADH + H+ (R01221, EC 1.4.1.27). Catalysed by glycine cleavage system P protein (glycine dehydrogenase) subunit 1: DvMF_0224; glycine cleavage system P protein (glycine dehydrogenase) subunit 2: DvMF_0223; dihydrolipoyl dehydrogenase: DvMF_0222; glycine cleavage system T protein (aminomethyltransferase): DvMF_0341; glycine cleavage system H protein: DvMF_0225.

[Citrate cycle, first carbon oxidation, oxaloacetate => 2-oxoglutarate (module M00010, complete in this genome)]
(1) Oxaloacetate + Acetyl-CoA <=> Citrate. Citrate + CoA <=> Acetyl-CoA + H2O + Oxaloacetate (R00351, EC 2.3.3.3). Catalysed by citrate (Re)-synthase: DvMF_1549.
(2) Citrate => Isocitrate. Citrate <=> cis-Aconitate + H2O (R01325, EC 4.2.1.3). Catalysed by aconitate hydratase: DvMF_3021. Then: Isocitrate <=> cis-Aconitate + H2O (R01900, EC 4.2.1.3). Catalysed by aconitate hydratase: DvMF_3021. Alternatively: Citrate <=> Isocitrate (R01324, EC 4.2.1.3). Catalysed by aconitate hydratase: DvMF_3021.
(3) Isocitrate => 2-Oxoglutarate. Isocitrate + NADP+ <=> Oxalosuccinate + NADPH + H+ (R01899, EC 1.1.1.42). Catalysed by isocitrate dehydrogenase: DvMF_1739. Then: Oxalosuccinate <=> 2-Oxoglutarate + CO2 (R00268, EC 1.1.1.42). Catalysed by isocitrate dehydrogenase: DvMF_1739. Alternatively: Isocitrate + NADP+ <=> 2-Oxoglutarate + CO2 + NADPH + H+ (R00267, EC 1.1.1.42). Catalysed by isocitrate dehydrogenase: DvMF_1739.

[Pyruvate oxidation, pyruvate => acetyl-CoA (module M00307, complete in this genome)]
(1) Pyruvate + Thiamin diphosphate => 2-(alpha-Hydroxyethyl)thiamine diphosphate. Reaction R00014. No gene is listed for this step.
(2) 2-(alpha-Hydroxyethyl)thiamine diphosphate + Enzyme N6-(lipoyl)lysine => [Dihydrolipoyllysine-residue acetyltransferase] S-acetyldihydrolipoyllysine + Thiamin diphosphate. Reaction R03270. No gene is listed for this step.
(3) [Dihydrolipoyllysine-residue acetyltransferase] S-acetyldihydrolipoyllysine => Acetyl-CoA + Enzyme N6-(dihydrolipoyl)lysine. Reaction R02569. No gene is listed for this step.
  Alternative to steps 1-3: Pyruvate => Acetyl-CoA. Pyruvate + CoA + NAD+ <=> Acetyl-CoA + CO2 + NADH + H+ (R00209, EC 1.2.1.104). Catalysed by dihydrolipoyl dehydrogenase: DvMF_0222. Alternatively: 2 Reduced ferredoxin + Acetyl-CoA + CO2 + 2 H+ <=> 2 Oxidized ferredoxin + Pyruvate + CoA (R01196, EC 1.2.7.1, 1.2.7.11). Catalysed by 2-oxoglutarate/2-oxoacid ferredoxin oxidoreductase subunit alpha: DvMF_0184, DvMF_0603, DvMF_2055; 2-oxoglutarate/2-oxoacid ferredoxin oxidoreductase subunit beta: DvMF_0185, DvMF_0604, DvMF_2056; pyruvate-ferredoxin/flavodoxin oxidoreductase: DvMF_1860. Alternatively: Pyruvate + CoA + Oxidized flavodoxin <=> Acetyl-CoA + CO2 + Reduced flavodoxin (R10866, EC 1.2.8.1). Catalysed by pyruvate-ferredoxin/flavodoxin oxidoreductase: DvMF_1860.
(4) Enzyme N6-(dihydrolipoyl)lysine => Enzyme N6-(lipoyl)lysine. Enzyme N6-(dihydrolipoyl)lysine + NAD+ <=> Enzyme N6-(lipoyl)lysine + NADH + H+ (R07618, EC 1.8.1.4). Catalysed by dihydrolipoyl dehydrogenase: DvMF_0222.

[Cysteine biosynthesis, serine => cysteine (module M00021, complete in this genome)]
(1) L-Serine => O-Acetyl-L-serine. L-Serine + Acetyl-CoA <=> O-Acetyl-L-serine + CoA (R00586, EC 2.3.1.30). Catalysed by serine O-acetyltransferase: DvMF_2657.
(2) O-Acetyl-L-serine + Hydrogen sulfide => L-Cysteine. O-Acetyl-L-serine + Hydrogen sulfide <=> L-Cysteine + Acetate (R00897, EC 2.5.1.47). Catalysed by cysteine synthase: DvMF_2658.

[Phosphate acetyltransferase-acetate kinase pathway, acetyl-CoA => acetate (module M00579, complete in this genome)]
(1) Acetyl-CoA <=> Acetyl phosphate. Acetyl-CoA + Orthophosphate <=> CoA + Acetyl phosphate (R00230, EC 2.3.1.8). Catalysed by phosphate acetyltransferase: DvMF_1864.
(2) Acetyl phosphate <=> Acetate. ATP + Acetate <=> ADP + Acetyl phosphate (R00315, EC 2.7.2.1). Catalysed by acetate kinase: DvMF_1865.

[Reductive pentose phosphate cycle (Calvin cycle) (module M00165, partly present)]
(1) CO2 + D-Ribulose 1,5-bisphosphate => 3-Phospho-D-glycerate. Reaction R00024. No gene is listed for this step.
(2) 3-Phospho-D-glycerate <=> 3-Phospho-D-glyceroyl phosphate. Reaction R01512 (DvMF_0975), as in step 7 of module M00001.
(3) 3-Phospho-D-glyceroyl phosphate <=> D-Glyceraldehyde 3-phosphate. Reaction R01061 (DvMF_0012, DvMF_1440), as in step 6 of module M00001.
(4) D-Glyceraldehyde 3-phosphate <=> Glycerone phosphate. Reaction R01015 (DvMF_0348), as in step 5 of module M00001.
(5) D-Glyceraldehyde 3-phosphate + Glycerone phosphate <=> D-Fructose 1,6-bisphosphate. Reaction R01068 (DvMF_0013, DvMF_1751), as in step 4 of module M00001.
(6) D-Fructose 1,6-bisphosphate => D-Fructose 6-phosphate. D-Fructose 1,6-bisphosphate + H2O <=> D-Fructose 6-phosphate + Orthophosphate (R00762, EC 3.1.3.11). Catalysed by fructose-1,6-bisphosphatase II: DvMF_0188; fructose-1,6-bisphosphatase I: DvMF_0404.
(7) D-Fructose 6-phosphate + D-Glyceraldehyde 3-phosphate <=> D-Erythrose 4-phosphate + D-Xylulose 5-phosphate. Reaction R01067 (DvMF_0976), as in step 1 of module M00007.
(8) D-Erythrose 4-phosphate + Glycerone phosphate => Sedoheptulose 1,7-bisphosphate. Sedoheptulose 1,7-bisphosphate <=> Glycerone phosphate + D-Erythrose 4-phosphate (R01829, EC 4.1.2.13). Catalysed by fructose-bisphosphate aldolase, class II: DvMF_0013.
(9) From the product of step 7: D-Erythrose 4-phosphate + D-Fructose 6-phosphate <=> Sedoheptulose 7-phosphate + D-Glyceraldehyde 3-phosphate. Reaction R08575 (DvMF_0364), as in step 2 of module M00007.
(10) From the product of step 8: Sedoheptulose 1,7-bisphosphate => Sedoheptulose 7-phosphate. Reaction R01845. No gene is listed for this step.
(11) Sedoheptulose 7-phosphate + D-Glyceraldehyde 3-phosphate <=> D-Ribose 5-phosphate + D-Xylulose 5-phosphate. Reaction R01641 (DvMF_0976), as in step 3 of module M00007.
(12) D-Ribose 5-phosphate <=> D-Ribulose 5-phosphate. Reaction R01056 (DvMF_0481), as in step 5 of module M00007.
(13) From the product of step 11: D-Xylulose 5-phosphate <=> D-Ribulose 5-phosphate. Reaction R01529 (DvMF_0977), as in step 4 of module M00007.
(14) D-Ribulose 5-phosphate => D-Ribulose 1,5-bisphosphate. Reaction R01523. No gene is listed for this step.

[Reductive citrate cycle (Arnon-Buchanan cycle) (module M00173, partly present)]
(1) Acetyl-CoA <=> Pyruvate. Reaction R01196 (DvMF_0184, DvMF_0603, DvMF_2055, DvMF_0185, DvMF_0604, DvMF_2056, DvMF_1860), as in the alternative to steps 1-3 of module M00307. Alternatively: Reaction R10866 (DvMF_1860), as in the alternative to steps 1-3 of module M00307.
(2) Pyruvate => Phosphoenolpyruvate. ATP + Pyruvate + H2O <=> AMP + Phosphoenolpyruvate + Orthophosphate (R00199, EC 2.7.9.2). Catalysed by pyruvate, water dikinase: DvMF_0416, DvMF_0705, DvMF_0707, DvMF_0708, DvMF_1987, DvMF_1990, DvMF_2187, DvMF_2339.
(3) Phosphoenolpyruvate => Oxaloacetate. Reaction R00345. No gene is listed for this step.
  Alternative to steps 2-3: Pyruvate => Oxaloacetate. ATP + Pyruvate + HCO3- <=> ADP + Orthophosphate + Oxaloacetate (R00344, EC 6.4.1.1). Catalysed by pyruvate carboxylase: DvMF_0417.
(4) Oxaloacetate <=> (S)-Malate. Reaction R00342. No gene is listed for this step.
(5) (S)-Malate <=> Fumarate. (S)-Malate <=> Fumarate + H2O (R01082, EC 4.2.1.2). Catalysed by fumarate hydratase subunit alpha: DvMF_2461; fumarate hydratase subunit beta: DvMF_2462; fumarate hydratase, class II: DvMF_2075.
(6) Fumarate <=> Succinate. Quinone + Succinate <=> Hydroquinone + Fumarate (R02164, EC 1.3.5.1). Catalysed by succinate dehydrogenase iron-sulfur subunit: DvMF_1127.
(7) Succinate <=> Succinyl-CoA. ATP + Succinate + CoA <=> ADP + Orthophosphate + Succinyl-CoA (R00405, EC 6.2.1.5). Catalysed by succinyl-CoA synthetase alpha subunit: DvMF_0026.
(8) Succinyl-CoA <=> 2-Oxoglutarate. 2 Reduced ferredoxin + Succinyl-CoA + CO2 + 2 H+ <=> 2 Oxidized ferredoxin + 2-Oxoglutarate + CoA (R01197, EC 1.2.7.11, 1.2.7.3). Catalysed by 2-oxoglutarate/2-oxoacid ferredoxin oxidoreductase subunit alpha: DvMF_0184, DvMF_0603, DvMF_2055; 2-oxoglutarate/2-oxoacid ferredoxin oxidoreductase subunit beta: DvMF_0185, DvMF_0604, DvMF_2056; 2-oxoglutarate ferredoxin oxidoreductase subunit delta: DvMF_0602, DvMF_2054; 2-oxoglutarate ferredoxin oxidoreductase subunit gamma: DvMF_0605, DvMF_2057.
(9) 2-Oxoglutarate <=> Isocitrate. Reaction R00267 (DvMF_1739), as in step 3 of module M00010.
(10) Isocitrate => cis-Aconitate. Reaction R01900 (DvMF_3021), as in step 2 of module M00010.
(11) cis-Aconitate => Citrate. Reaction R01325 (DvMF_3021), as in step 2 of module M00010.
(12) Citrate => (3S)-Citryl-CoA. Reaction R01322. No gene is listed for this step.
(13) (3S)-Citryl-CoA => Oxaloacetate + Acetyl-CoA. Reaction R00354. No gene is listed for this step.

[Further reactions]
  Acetyl-CoA => Malonyl-CoA. ATP + Acetyl-CoA + HCO3- <=> ADP + Orthophosphate + Malonyl-CoA (R00742, EC 6.4.1.2). Catalysed by acetyl-CoA carboxylase carboxyl transferase subunit alpha: DvMF_0816.
  Hydrogen peroxide => Oxygen. 2 Hydrogen peroxide <=> Oxygen + 2 H2O (R00009, EC 1.11.1.6). Catalysed by catalase: DvMF_1242.
  Glycine => L-Serine. 5,10-Methylenetetrahydrofolate + Glycine + H2O <=> Tetrahydrofolate + L-Serine (R00945, EC 2.1.2.1). Catalysed by glycine hydroxymethyltransferase: DvMF_3097.
  Hydroxypyruvate => D-Glycerate. D-Glycerate + NAD+ <=> Hydroxypyruvate + NADH + H+ (R01388, EC 1.1.1.29). Catalysed by glycerate dehydrogenase: DvMF_0209.
  D-Glycerate => 2-Phospho-D-glycerate. D-Glycerate + ATP <=> 2-Phospho-D-glycerate + ADP (R08572, EC 2.7.1.165). Catalysed by glycerate 2-kinase: DvMF_2801.
  D-Glucono-1,5-lactone 6-phosphate => 6-Phospho-D-gluconate. D-Glucono-1,5-lactone 6-phosphate + H2O <=> 6-Phospho-D-gluconate (R02035, EC 3.1.1.31). Catalysed by 6-phosphogluconolactonase: DvMF_3178.
  CO2 <=> Formylmethanofuran. Formylmethanofuran + 2 Oxidized ferredoxin + H2O <=> Methanofuran + 2 Reduced ferredoxin + CO2 + 2 H+ (R03015, EC 1.2.7.12). Catalysed by formylmethanofuran dehydrogenase subunit E: DvMF_1613.
  Coenzyme M 7-mercaptoheptanoylthreonine-phosphate heterodisulfide => Coenzyme B + Coenzyme M. Coenzyme B + Coenzyme M + 2 Oxidized ferredoxin <=> Coenzyme M 7-mercaptoheptanoylthreonine-phosphate heterodisulfide + 2 Reduced ferredoxin + 2 H+ (R11931, EC 1.8.7.3). Catalysed by heterodisulfide reductase subunit A2: DvMF_0324; heterodisulfide reductase subunit B2: DvMF_0323; heterodisulfide reductase subunit C2: DvMF_0322.
  Coenzyme M 7-mercaptoheptanoylthreonine-phosphate heterodisulfide => Coenzyme B + Coenzyme M. Coenzyme B + Coenzyme M + 2 Coenzyme F420 + 2 Reduced ferredoxin + 2 H+ <=> Coenzyme M 7-mercaptoheptanoylthreonine-phosphate heterodisulfide + 2 Reduced coenzyme F420 + 2 Oxidized ferredoxin (R11928, EC 1.8.98.4). Catalysed by heterodisulfide reductase subunit A2: DvMF_0324; heterodisulfide reductase subunit B2: DvMF_0323; heterodisulfide reductase subunit C2: DvMF_0322.
  Coenzyme M 7-mercaptoheptanoylthreonine-phosphate heterodisulfide => Coenzyme B + Coenzyme M. Coenzyme B + Coenzyme M + 2 Reduced ferredoxin + 2 H+ <=> Coenzyme M 7-mercaptoheptanoylthreonine-phosphate heterodisulfide + 2 Oxidized ferredoxin + 2 Hydrogen (R11943, EC 1.8.98.5). Catalysed by heterodisulfide reductase subunit A2: DvMF_0324; heterodisulfide reductase subunit B2: DvMF_0323; heterodisulfide reductase subunit C2: DvMF_0322.
  Coenzyme M 7-mercaptoheptanoylthreonine-phosphate heterodisulfide => Coenzyme B + Coenzyme M. Coenzyme B + Coenzyme M + 2 Reduced ferredoxin + 2 CO2 + 2 H+ <=> Coenzyme M 7-mercaptoheptanoylthreonine-phosphate heterodisulfide + 2 Oxidized ferredoxin + 2 Formate (R11944, EC 1.8.98.6). Catalysed by heterodisulfide reductase subunit A2: DvMF_0324; heterodisulfide reductase subunit B2: DvMF_0323; heterodisulfide reductase subunit C2: DvMF_0322.
  Acetate => Acetyl-CoA. ATP + Acetate + CoA <=> AMP + Diphosphate + Acetyl-CoA (R00235, EC 6.2.1.1). Catalysed by acetyl-CoA synthetase: DvMF_0003, DvMF_1775, DvMF_2783.
  CO2 <=> CO. CO + H2O + 2 Oxidized ferredoxin <=> CO2 + 2 Reduced ferredoxin + 2 H+ (R07157, EC 1.2.7.4). Catalysed by anaerobic carbon-monoxide dehydrogenase iron sulfur subunit: DvMF_3187; anaerobic carbon-monoxide dehydrogenase catalytic subunit: DvMF_2233.
  10-Formyltetrahydrofolate => 5,10-Methenyltetrahydrofolate. 5,10-Methenyltetrahydrofolate + H2O <=> 10-Formyltetrahydrofolate + H+ (R01655, EC 3.5.4.9). Catalysed by methylenetetrahydrofolate dehydrogenase (NADP+) / methenyltetrahydrofolate cyclohydrolase: DvMF_1809.
  5,10-Methenyltetrahydrofolate => 5,10-Methylenetetrahydrofolate. 5,10-Methylenetetrahydrofolate + NADP+ <=> 5,10-Methenyltetrahydrofolate + NADPH (R01220, EC 1.5.1.5). Catalysed by methylenetetrahydrofolate dehydrogenase (NADP+) / methenyltetrahydrofolate cyclohydrolase: DvMF_1809.
  5,10-Methylenetetrahydrofolate => 5-Methyltetrahydrofolate. 5-Methyltetrahydrofolate + NAD+ <=> 5,10-Methylenetetrahydrofolate + NADH + H+ (R07168, EC 1.5.1.54). Catalysed by methylenetetrahydrofolate reductase (NADH): DvMF_3034.
  (S)-Malate <=> Pyruvate + CO2. (S)-Malate + NADP+ <=> Pyruvate + CO2 + NADPH + H+ (R00216, EC 1.1.1.40). Catalysed by malate dehydrogenase (oxaloacetate-decarboxylating)(NADP+): DvMF_1539.
  3-Phospho-D-glycerate => 3-Phosphonooxypyruvate. 3-Phospho-D-glycerate + NAD+ <=> 3-Phosphonooxypyruvate + NADH + H+ (R01513, EC 1.1.1.95). Catalysed by D-3-phosphoglycerate dehydrogenase / 2-oxoglutarate reductase: DvMF_1902.
  D-Ribose 5-phosphate <=> 5-Phospho-alpha-D-ribose 1-diphosphate. ATP + D-Ribose 5-phosphate <=> AMP + 5-Phospho-alpha-D-ribose 1-diphosphate (R01049, EC 2.7.6.1). Catalysed by ribose-phosphate pyrophosphokinase: DvMF_0487.
  (S)-Malate <=> Acetyl-CoA + Glyoxylate. (S)-Malate + CoA <=> Acetyl-CoA + H2O + Glyoxylate (R00472, EC 2.3.3.9). Catalysed by malate synthase: DvMF_2183.
  D-Glyceraldehyde => D-Glycerate. D-Glyceraldehyde + H2O + Oxidized ferredoxin <=> D-Glycerate + H+ + Reduced ferredoxin (R08571, EC 1.2.7.5). Catalysed by aldehyde:ferredoxin oxidoreductase: DvMF_1956, DvMF_2671.
  D-Glyceraldehyde 3-phosphate => 3-Phospho-D-glycerate. D-Glyceraldehyde 3-phosphate + NADP+ + H2O <=> 3-Phospho-D-glycerate + NADPH + H+ (R01058, EC 1.2.1.9). Catalysed by glyceraldehyde-3-phosphate dehydrogenase (NADP+): DvMF_1780.
  2-Oxoglutarate => Succinyl-CoA. 2-Oxoglutarate + CoA + NAD+ <=> Succinyl-CoA + CO2 + NADH + H+ (R08549, EC 1.2.1.105). Catalysed by dihydrolipoyl dehydrogenase: DvMF_0222.
  alpha-D-Glucose 6-phosphate <=> beta-D-Fructose 6-phosphate (R02740, EC 5.3.1.9). Catalysed by glucose-6-phosphate isomerase: DvMF_2202.
  L-Serine => Ammonia + Pyruvate. L-Serine <=> Pyruvate + Ammonia (R00220, EC 4.3.1.17). Catalysed by L-serine dehydratase: DvMF_0011.
  Formylmethanofuran => Formate. Formylmethanofuran + H2O <=> Formate + Methanofuran (R08060, EC 1.2.7.12). Catalysed by formylmethanofuran dehydrogenase subunit E: DvMF_1613.
  Formate => CO2. Formate + NAD+ <=> H+ + CO2 + NADH (R00519, EC 1.17.1.9). Catalysed by formate dehydrogenase major subunit: DvMF_0643, DvMF_0646, DvMF_1217, DvMF_2533; formate dehydrogenase iron-sulfur subunit: DvMF_0644, DvMF_0647, DvMF_1216, DvMF_2534, DvMF_2597.
  Formamide => Formate + Ammonia. Formamide + H2O <=> Formate + Ammonia (R00524, EC 3.5.1.49). Catalysed by formamidase: DvMF_1872.

[Modules complete in this genome]
  Cysteine biosynthesis, serine => cysteine (M00021)
  Citrate cycle, first carbon oxidation, oxaloacetate => 2-oxoglutarate (M00010)
  Glycolysis, core module involving three-carbon compounds (M00002)
  PRPP biosynthesis, ribose-5P => PRPP (M00005)
  Glycolysis (Embden-Meyerhof pathway), glucose => pyruvate (M00001)
  Pentose phosphate pathway, non-oxidative phase, fructose-6P => ribose-5P (M00007)
  Glycine cleavage system (M00621)
  Phosphate acetyltransferase-acetate kinase pathway, acetyl-CoA => acetate (M00579)
  Pyruvate oxidation, pyruvate => acetyl-CoA (M00307)
